# Cardiolipin Biosynthesis CL(10:0/14:0/21:0/24:0) (SMP0177579)

Organism: Homo sapiens
Category: Metabolic

## Summary
Cardiolipin (CL) is an important component of the inner mitochondrial membrane where it constitutes about 20% of the total lipid composition. It is essential for the optimal function of numerous enzymes that are involved in mitochondrial energy metabolism (Wikipedia). Cardiolipin biosynthesis occurs mainly in the mitochondria, but there also exists an alternative synthesis route for CDP-diacylglycerol that takes place in the endoplasmic reticulum. This second route may supplement this pathway. All membrane-localized enzymes are coloured dark green in the image. First, dihydroxyacetone phosphate (or glycerone phosphate) from glycolysis is used by the cytosolic enzyme glycerol-3-phosphate dehydrogenase [NAD(+)] to synthesize sn-glycerol 3-phosphate. Second, the mitochondrial outer membrane enzyme glycerol-3-phosphate acyltransferase esterifies an acyl-group to the sn-1 position of sn-glycerol 3-phosphate to form 1-acyl-sn-glycerol 3-phosphate (lysophosphatidic acid or LPA). Third, the enzyme 1-acyl-sn-glycerol-3-phosphate acyltransferase converts LPA into phosphatidic acid (PA or 1,2-diacyl-sn-glycerol 3-phosphate) by esterifying an acyl-group to the sn-2 position of the glycerol backbone. PA is then transferred to the inner mitochondrial membrane to continue cardiolipin synthesis. Fourth, magnesium-dependent phosphatidate cytidylyltransferase catalyzes the conversion of PA into CDP-diacylglycerol. Fifth, CDP-diacylglycerol--glycerol-3-phosphate 3-phosphatidyltransferase synthesizes phosphatidylglycerophosphate (PGP). Sixth, phosphatidylglycerophosphatase and protein-tyrosine phosphatase dephosphorylates PGP to form phosphatidylglycerol (PG). Last, cardiolipin synthase catalyzes the synthesis of cardiolipin by transferring a phosphatidyl group from a second CDP-diacylglycerol to PG. It requires a divalent metal cation cofactor.

## References
PMID 16678169, PMID 21173190, PMID 22409430, PMID 18238778, PMID 16460752, PMID 24549054, PMID 7772607, PMID 14702039, PMID 17974005